Published model iJO1366: Inorganic Ion Transport and Metabolism
Organism: Escherichia coli str. K-12 substr. MG1655
112 reactions and 82 genes.
The model file names no subsystems; reactions are grouped by the subsystem or pathway that their identifiers have in BiGG, VMH, KEGG or MetaCyc, so a group may be only a fragment of its pathway.

1. silver transport out via proton antiport (AGt3)
   silver [cytoplasm] + H+ [extracellular] => silver [extracellular] + H+ [cytoplasm]
   Genes: cusC and cusF and cusB and cusA

2. aerobactin reductase (ARBTNR1)
   2 Aerobactin + FADH2 => 2 aerobactin minus Fe3 + FAD + 2 Fe2+ + 2 H+  (cytoplasm)

3. aerobactin secretion (to periplasm) (ARBTNtpp)
   aerobactin minus Fe3 [cytoplasm] + H+ [periplasm] => aerobactin minus Fe3 [periplasm] + H+ [cytoplasm]

4. iron (Fe+2) transport out via proton antiport (periplasm) (FE2t3pp)
   Fe2+ [cytoplasm] + H+ [periplasm] => Fe2+ [periplasm] + H+ [cytoplasm]
   Genes: fieF

5. iron (II) transport via ABC system (periplasm) (FE2abcpp)
   ATP [cytoplasm] + Fe2+ [periplasm] + H2O [cytoplasm] => ADP [cytoplasm] + Fe2+ [cytoplasm] + H+ [cytoplasm] + Phosphate [cytoplasm]
   Genes: feoB

6. iron (II) transport in via proton symport (periplasm) (FE2t2pp)
   Fe2+ [periplasm] + H+ [periplasm] => Fe2+ [cytoplasm] + H+ [cytoplasm]
   Genes: mntH

7. iron (+2) transport in via permease (no H+) (FE2tpp)
   Fe2+ [periplasm] => Fe2+ [cytoplasm]
   Genes: zupT

8. ferroxidase (FEROpp), EC 1.16.3.1
   4 Fe2+ + 4 H+ + O2 => 4 Fe3+ + 2 H2O  (periplasm)
   Genes: cueO

9. iron (III) transport via ABC system (periplasm to cytoplasm) (FE3abcpp), EC 3.6.3.30
   ATP [cytoplasm] + Fe3+ [periplasm] + H2O [cytoplasm] => ADP [cytoplasm] + Fe3+ [cytoplasm] + H+ [cytoplasm] + Phosphate [cytoplasm]

10. aerobactin reductase (ARBTNR2)
   2 Aerobactin + Reduced FMN => 2 aerobactin minus Fe3 + 2 Fe2+ + FMN + 2 H+  (cytoplasm)

11. aerobactin reductase (ARBTNR3)
   2 Aerobactin + Reduced riboflavin => 2 aerobactin minus Fe3 + 2 Fe2+ + 2 H+ + Riboflavin  (cytoplasm)

12. aerobactin Fe-loading reaction (spontaneous) (ARBTNexs)
   aerobactin minus Fe3 + Fe3+ => Aerobactin  (extracellular)
   Genes: none (spontaneous)

13. calcium (Ca+2) transport out via proton antiport (periplasm) (CA2t3pp)
   Calcium [cytoplasm] + H+ [periplasm] => Calcium [periplasm] + H+ [cytoplasm]
   Genes: chaA

14. calcium / sodium antiporter (1:1) (CAt6pp)
   Calcium [cytoplasm] + Sodium [periplasm] <=> Calcium [periplasm] + Sodium [cytoplasm]
   Genes: yrbG

15. chloride transport out via proton antiport (2:1) (periplasm) (CLt3_2pp)
   2 Chloride [periplasm] + H+ [cytoplasm] => 2 Chloride [cytoplasm] + H+ [periplasm]
   Genes: clcA or clcB

16. coprogen(Fe(III)) reductase (CPGNR1)
   2 coprogen + FADH2 => 2 coprogen unloaded (no Fe(III)) + FAD + 2 Fe2+ + 2 H+  (cytoplasm)

17. coprogen unloaded secretion (CPGNUtpp)
   coprogen unloaded (no Fe(III)) [cytoplasm] + H+ [periplasm] => coprogen unloaded (no Fe(III)) [periplasm] + H+ [cytoplasm]

18. coprogen unloaded secretion (extracellular) (CPGNUtex)
   coprogen unloaded (no Fe(III)) [periplasm] + H+ [periplasm] => coprogen unloaded (no Fe(III)) [extracellular] + H+ [cytoplasm]

19. coprogen Fe-loading reaction (spontaneaous) (CPGNexs)
   coprogen unloaded (no Fe(III)) + Fe3+ => coprogen  (extracellular)
   Genes: none (spontaneous)

20. coprogen(Fe(III)) reductase (CPGNR2)
   2 coprogen + Reduced FMN => 2 coprogen unloaded (no Fe(III)) + 2 Fe2+ + FMN + 2 H+  (cytoplasm)

21. coprogen(Fe(III)) reductase (CPGNR3)
   2 coprogen + Reduced riboflavin => 2 coprogen unloaded (no Fe(III)) + 2 Fe2+ + 2 H+ + Riboflavin  (cytoplasm)

22. Copper (Cu +1) ABC transporter (periplasm) (CU1abcpp), EC 3.6.3.54
   ATP [cytoplasm] + Cu+ [cytoplasm] + H2O [cytoplasm] => ADP [cytoplasm] + Cu+ [periplasm] + H+ [cytoplasm] + Phosphate [cytoplasm]
   Genes: copA

23. Cuprous Oxidase (Cu+1) (CU1Opp), EC 1.16.3
   4 Cu+ + 4 H+ + O2 => 4 Cu2+ + 2 H2O  (periplasm)
   Genes: cueO

24. copper transport in via permease (no H+) (CU2tpp)
   Cu2+ [periplasm] => Cu2+ [cytoplasm]
   Genes: zupT

25. Copper (Cu+2) ABC transporter (periplasm) (CU2abcpp), EC 3.6.3, 3.6.3.4
   ATP [cytoplasm] + Cu2+ [cytoplasm] + H2O [cytoplasm] => ADP [cytoplasm] + Cu2+ [periplasm] + H+ [cytoplasm] + Phosphate [cytoplasm]
   Genes: zntA

26. Cyanide sulfurtransferase (periplasmic) (CYANSTpp), EC 2.8.1.1
   Hydrogen cyanide + Thiosulfate => H+ + Sulfite + Thiocyanate  (periplasm)
   Genes: pspE

27. FMNH2-dependent monooxygenase (FDMO), EC 1.14.14.5
   Reduced FMN + Isethionic acid + O2 => FMN + Glycolaldehyde + H2O + H+ + Sulfite  (cytoplasm)
   Genes: ssuD

28. FMNH2-dependent monooxygenase (methanesulfonate) (FDMO2), EC 1.14.14.34, 1.14.14.5, 1.14.14.
   Reduced FMN + methanesulfonate + O2 => Formaldehyde + FMN + H2O + H+ + Sulfite  (cytoplasm)
   Genes: ssuD

29. FMNH2-dependent monooxygenase (ethanesulfonate) (FDMO3)
   ethanesulfonate + Reduced FMN + O2 => Acetaldehyde + FMN + H2O + H+ + Sulfite  (cytoplasm)
   Genes: ssuD

30. FMNH2-dependent monooxygenase (butanesulfonate) (FDMO4), EC 1.14.14.5
   butanesulfonate + Reduced FMN + O2 => Butanal + FMN + H2O + H+ + Sulfite  (cytoplasm)
   Genes: ssuD

31. FMNH2-dependent monooxygenase (sulfoacetate) (FDMO6)
   Reduced FMN + O2 + sulfoacetate => FMN + Glyoxylate + H2O + H+ + Sulfite  (cytoplasm)
   Genes: ssuD

32. iron transport from ferric-dicitrate via ABC system (periplasm) (FE3DCITabcpp)
   ATP [cytoplasm] + Fe(III)dicitrate [periplasm] + H2O [cytoplasm] => ADP [cytoplasm] + 2 Citrate [cytoplasm] + Fe3+ [cytoplasm] + H+ [cytoplasm] + Phosphate [cytoplasm]
   Genes: fecB and fecC and fecD and fecE

33. ferric 2,3-dihydroxybenzoylserine transport via ABC system (periplasm) (FE3DHBZSabcpp)
   ATP [cytoplasm] + ferric 2,3-dihydroxybenzoylserine [periplasm] + H2O [cytoplasm] => ADP [cytoplasm] + ferric 2,3-dihydroxybenzoylserine [cytoplasm] + H+ [cytoplasm] + Phosphate [cytoplasm]
   Genes: fepB and fepC and fepD and fepG

34. release of Fe(III) from ferric 2,3-dihydroxybenzoylserine (FE3DHBZR)
   ferric 2,3-dihydroxybenzoylserine => 2,3-dihydroxybenzoylserine + Fe3+  (cytoplasm)

35. ferric-dicitrate transport via ABC system (periplasm) (FE3HOXabcpp)
   ATP [cytoplasm] + Fe(III)hydroxamate [periplasm] + H2O [cytoplasm] => ADP [cytoplasm] + Fe(III)hydroxamate [cytoplasm] + H+ [cytoplasm] + Phosphate [cytoplasm]
   Genes: fhuB and fhuC and fhuD

36. Fe(III)hydroxamate reductase (FE3HOXR1)
   FADH2 + 2 Fe(III)hydroxamate => FAD + 2 Fe2+ + 2 Fe(III)hydoxamate, unloaded + 2 H+  (cytoplasm)

37. Fe(III)hydroxamate unloaded secretion (FE3HOXUtex)
   Fe(III)hydoxamate, unloaded [cytoplasm] + H+ [periplasm] => Fe(III)hydoxamate, unloaded [periplasm] + H+ [cytoplasm]

38. Fe(III)hydroxamate unloaded secretion (extracellular) (FE3HOXUtpp)
   Fe(III)hydoxamate, unloaded [periplasm] + H+ [periplasm] => Fe(III)hydoxamate, unloaded [extracellular] + H+ [cytoplasm]

39. Fe(III) hydroxamate Fe-loading reaction (spontaneaous) (FE3HOXexs)
   Fe3+ + Fe(III)hydoxamate, unloaded => Fe(III)hydroxamate  (extracellular)
   Genes: none (spontaneous)

40. Fe(III)hydroxamate reductase (FE3HOXR2)
   2 Fe(III)hydroxamate + Reduced FMN => 2 Fe2+ + 2 Fe(III)hydoxamate, unloaded + FMN + 2 H+  (cytoplasm)

41. Fe(III)hydroxamate reductase (FE3HOXR3)
   2 Fe(III)hydroxamate + Reduced riboflavin => 2 Fe2+ + 2 Fe(III)hydoxamate, unloaded + 2 H+ + Riboflavin  (cytoplasm)

42. ferrichrome transport via ABC system (periplasm) (FECRMabcpp), EC 3.6.3.34
   ATP [cytoplasm] + Ferrichrome [periplasm] + H2O [cytoplasm] => ADP [cytoplasm] + Ferrichrome [cytoplasm] + H+ [cytoplasm] + Phosphate [cytoplasm]
   Genes: fhuB and fhuC and fhuD

43. Ferrichrome reductase (FECRMR1)
   FADH2 + 2 Ferrichrome => FAD + 2 Fe2+ + 2 Ferrichrome minus Fe(III) + 2 H+  (cytoplasm)

44. ferrichrome (minus Fe) secretion (to periplasm) (FECRMUtpp)
   Ferrichrome minus Fe(III) [cytoplasm] + H+ [periplasm] => Ferrichrome minus Fe(III) [periplasm] + H+ [cytoplasm]

45. ferrichrome (minus Fe) secretion (to extracellular) (FECRMUtex)
   Ferrichrome minus Fe(III) [periplasm] + H+ [periplasm] => Ferrichrome minus Fe(III) [extracellular] + H+ [cytoplasm]

46. ferrichrome Fe(III)-loading reaction (spontaneous) (FECRMexs)
   Fe3+ + Ferrichrome minus Fe(III) => Ferrichrome  (extracellular)
   Genes: none (spontaneous)

47. Ferrichrome reductase (FECRMR2)
   2 Ferrichrome + Reduced FMN => 2 Fe2+ + 2 Ferrichrome minus Fe(III) + FMN + 2 H+  (cytoplasm)

48. Ferrichrome reductase (FECRMR3)
   2 Ferrichrome + Reduced riboflavin => 2 Fe2+ + 2 Ferrichrome minus Fe(III) + 2 H+ + Riboflavin  (cytoplasm)

49. Fe-enterobactin transport via ABC system (periplasm) (FEENTERabcpp), EC 3.6.3.34
   ATP [cytoplasm] + Fe-enterobactin [periplasm] + H2O [cytoplasm] => ADP [cytoplasm] + Fe-enterobactin [cytoplasm] + H+ [cytoplasm] + Phosphate [cytoplasm]
   Genes: fepB and fepC and fepD and fepG

50. Enterochelin Esterase (Fe containing) (ENTERES2)
   Fe-enterobactin + 3 H2O => 3 2,3-dihydroxybenzoylserine + Fe3+ + 3 H+  (cytoplasm)
   Genes: fes

51. Fe-enterobactin reduction (Fe(III)-unloading) (FEENTERR1)
   FADH2 + 2 Fe-enterobactin => 2 Enterochelin + FAD + 2 Fe2+ + 2 H+  (cytoplasm)

52. Enterochelin Esterase (ENTERES), EC 3.1.1
   Enterochelin + 3 H2O => 3 2,3-dihydroxybenzoylserine + 3 H+  (cytoplasm)
   Genes: fes

53. Fe-enterobactin reduction (Fe(III)-unloading) (FEENTERR2)
   2 Fe-enterobactin + Reduced FMN => 2 Enterochelin + 2 Fe2+ + FMN + 2 H+  (cytoplasm)

54. Fe-enterobactin reduction (Fe(III)-unloading) (FEENTERR3)
   2 Fe-enterobactin + Reduced riboflavin => 2 Enterochelin + 2 Fe2+ + 2 H+ + Riboflavin  (cytoplasm)

55. enterochelin transport (secretion periplasm) (FEENTERtex)
   Enterochelin [periplasm] + H+ [periplasm] => Enterochelin [extracellular] + H+ [cytoplasm]
   Genes: tolC

56. enterobactin Fe(III) binding (spontaneous) (FEENTERexs)
   Enterochelin + Fe3+ => Fe-enterobactin  (extracellular)
   Genes: none (spontaneous)

57. ferroxamine transport via ABC system (periplasm) (FEOXAMabcpp)
   ATP [cytoplasm] + ferroxamine [periplasm] + H2O [cytoplasm] => ADP [cytoplasm] + ferroxamine [cytoplasm] + H+ [cytoplasm] + Phosphate [cytoplasm]
   Genes: fhuB and fhuC and fhuD

58. ferroxamine reductase (FEOXAMR1)
   FADH2 + 2 ferroxamine => FAD + 2 Fe2+ + 2 ferroxamine minus Fe(3) + 2 H+  (cytoplasm)
   Genes: fhuF

59. ferroxamine (minus Fe3) secretion (to periplasm) (FEOXAMUtpp)
   ferroxamine minus Fe(3) [cytoplasm] + H+ [periplasm] => ferroxamine minus Fe(3) [periplasm] + H+ [cytoplasm]

60. ferroxamine (minus Fe3) secretion (to extracellular) (FEOXAMUtex)
   ferroxamine minus Fe(3) [periplasm] + H+ [periplasm] => ferroxamine minus Fe(3) [extracellular] + H+ [cytoplasm]

61. ferroxamine Fe3-loading reaction (spontaneous) (FEOXAMexs)
   Fe3+ + ferroxamine minus Fe(3) => ferroxamine  (extracellular)
   Genes: none (spontaneous)

62. ferroxamine reductase (FEOXAMR2)
   2 ferroxamine + Reduced FMN => 2 Fe2+ + 2 ferroxamine minus Fe(3) + FMN + 2 H+  (cytoplasm)
   Genes: fhuF

63. ferroxamine reductase (FEOXAMR3)
   2 ferroxamine + Reduced riboflavin => 2 Fe2+ + 2 ferroxamine minus Fe(3) + 2 H+ + Riboflavin  (cytoplasm)
   Genes: fhuF

64. Hydrogen sulfide oxidation (H2SO)
   Hydrogen sulfide + 2 O2 => 2 H+ + Sulfate  (cytoplasm)

65. Mercury (Hg+2) ABC transporter (periplasm) (HG2abcpp)
   ATP [cytoplasm] + H2O [cytoplasm] + Hg2+ [cytoplasm] => ADP [cytoplasm] + H+ [cytoplasm] + Hg2+ [periplasm] + Phosphate [cytoplasm]
   Genes: zntA

66. mercury (Hg+2) transport out via proton antiport (periplasm) (HG2t3pp)
   H+ [periplasm] + Hg2+ [cytoplasm] => H+ [cytoplasm] + Hg2+ [periplasm]
   Genes: fieF

67. magnesium (Mg+2) transport in/out via proton antiport (periplasm) (MG2t3_2pp)
   2 H+ [cytoplasm] + magnesium [periplasm] <=> 2 H+ [periplasm] + magnesium [cytoplasm]

68. magnesium (+2) transport in via diffusion (MG2tpp)
   magnesium [periplasm] => magnesium [cytoplasm]
   Genes: corA

69. Magnesium (Mg+2) ABC transporter (ubtake, periplasm) (MG2uabcpp), EC 3.6.3.2
   ATP [cytoplasm] + H2O [cytoplasm] + magnesium [periplasm] => ADP [cytoplasm] + H+ [cytoplasm] + magnesium [cytoplasm] + Phosphate [cytoplasm]
   Genes: mgtA

70. molybdate transport via ABC system (periplasm) (MOBDabcpp), EC 3.6.3.29
   ATP [cytoplasm] + H2O [cytoplasm] + Molybdate [periplasm] => ADP [cytoplasm] + H+ [cytoplasm] + Molybdate [cytoplasm] + Phosphate [cytoplasm]
   Genes: (modA and modB and modC) or (cysA and cysU and cysW and sbp) or (cysA and cysP and cysU and cysW)

71. nitrious oxide transport (diffusion) (N2Otpp)
   Nitrous oxide [periplasm] <=> Nitrous oxide [cytoplasm]
   Genes: none (spontaneous)

72. sodium proton antiporter (H:NA is 1.5) (periplasm) (NAt3_1p5pp)
   3 H+ [periplasm] + 2 Sodium [cytoplasm] => 3 H+ [cytoplasm] + 2 Sodium [periplasm]
   Genes: nhaB

73. sodium proton antiporter (H:NA is 2) (periplasm) (NAt3_2pp)
   2 H+ [periplasm] + Sodium [cytoplasm] => 2 H+ [cytoplasm] + Sodium [periplasm]
   Genes: nhaA

74. sodium transport out via proton antiport (cytoplasm to periplasm) (NAt3pp)
   H+ [periplasm] + Sodium [cytoplasm] => H+ [cytoplasm] + Sodium [periplasm]
   Genes: mdfA or chaA

75. ammonia reversible transport (periplasm) (NH4tpp)
   Ammonium [periplasm] <=> Ammonium [cytoplasm]
   Genes: amtB (can also be spontaneous)

76. NO transport (diffusion) (NOtpp)
   Nitric oxide [periplasm] <=> Nitric oxide [cytoplasm]
   Genes: none (spontaneous)

77. o2 transport via diffusion (periplasm) (O2tpp)
   O2 [periplasm] <=> O2 [cytoplasm]
   Genes: none (spontaneous)

78. phosphate reversible transport via symport (periplasm) (PIt2rpp)
   H+ [periplasm] + Phosphate [periplasm] <=> H+ [cytoplasm] + Phosphate [cytoplasm]
   Genes: pitB or pitA

79. phosphate transport via ABC system (uptake, periplasm) (PIuabcpp), EC 3.6.3.27
   ATP [cytoplasm] + H2O [cytoplasm] + Phosphate [periplasm] => ADP [cytoplasm] + H+ [cytoplasm] + 2 Phosphate [cytoplasm]
   Genes: pstA and pstB and pstC and pstS

80. selenate transport via proton symport (periplasm) (SELtpp)
   2 H+ [periplasm] + Selenate [periplasm] => 2 H+ [cytoplasm] + Selenate [cytoplasm]
   Genes: cysA and cysP and cysU and cysW

81. selenate reductase (SELR)
   Menaquinol 8 + Selenate => H2O + Menaquinone 8 + selenite  (cytoplasm)
   Genes: ynfE and ynfF and ynfG and ynfH

82. selenate glutathione reductase (SELGTHR)
   4 Reduced glutathione + 2 H+ + selenite => Selenodiglutathione + Oxidized glutathione + 3 H2O  (cytoplasm)

83. selenate glutathione reductase II (SELGTHR2)
   Selenodiglutathione + H+ + NADPH => Glutathiolselenolate + Reduced glutathione + NADP+  (cytoplasm)

84. selenate glutathione reductase III (SELGTHR3)
   Glutathiolselenolate + NADPH => Reduced glutathione + NADP+ + Selenide  (cytoplasm)

85. arsenate reductase (ASR), EC 1.20.4.1
   arsenate + 2 Reduced glutathione => arsenite + Oxidized glutathione + H2O  (cytoplasm)
   Genes: arsC and grxB

86. selenite transport via proton symport (periplasm) (SLNTtpp)
   H+ [periplasm] + selenite [periplasm] => H+ [cytoplasm] + selenite [cytoplasm]
   Genes: cysA and cysP and cysU and cysW

87. SO2 transport via diffusion (periplasm) (SO2tpp)
   sulfur dioxide [periplasm] <=> sulfur dioxide [cytoplasm]
   Genes: none (spontaneous)

88. sulfate transport in via proton symport (periplasm to cytoplasm) (SO4t2pp)
   H+ [periplasm] + Sulfate [periplasm] => H+ [cytoplasm] + Sulfate [cytoplasm]
   Genes: dauA

89. sulfate transport via ABC system (periplasm) (SULabcpp), EC 3.6.3.25
   ATP [cytoplasm] + H2O [cytoplasm] + Sulfate [periplasm] => ADP [cytoplasm] + H+ [cytoplasm] + Phosphate [cytoplasm] + Sulfate [cytoplasm]
   Genes: (cysA and cysP and cysU and cysW) or (modA and modB and modC) or (cysA and cysU and cysW and sbp)

90. thiosulfate transport via ABC system (periplasm) (TSULabcpp), EC 3.6.3.25
   ATP [cytoplasm] + H2O [cytoplasm] + Thiosulfate [periplasm] => ADP [cytoplasm] + H+ [cytoplasm] + Phosphate [cytoplasm] + Thiosulfate [cytoplasm]
   Genes: (cysA and cysP and cysU and cysW) or (cysA and cysU and cysW and sbp)

91. tungstate transport via ABC system (periplasm) (TUNGSabcpp), EC 3.6.3.55
   ATP [cytoplasm] + H2O [cytoplasm] + tungstate [periplasm] => ADP [cytoplasm] + H+ [cytoplasm] + Phosphate [cytoplasm] + tungstate [cytoplasm]
   Genes: modA and modB and modC

92. Cadmium (Cd+2) ABC transporter (periplasm) (CD2abcpp), EC 3.6.3.3, 3.6.3.46
   ATP [cytoplasm] + Cadmium [cytoplasm] + H2O [cytoplasm] => ADP [cytoplasm] + Cadmium [periplasm] + H+ [cytoplasm] + Phosphate [cytoplasm]
   Genes: zntA

93. cadmium (+2) transport in via permease (no H+) (CD2tpp)
   Cadmium [periplasm] => Cadmium [cytoplasm]
   Genes: zupT

94. cadmium (Cd+2) transport out via proton antiport (periplasm) (CD2t3pp)
   Cadmium [cytoplasm] + H+ [periplasm] => Cadmium [periplasm] + H+ [cytoplasm]
   Genes: fieF or zitB

95. Cobalt (Co+2) ABC transporter (periplasm) (COBALT2abcpp)
   ATP [cytoplasm] + Co2+ [cytoplasm] + H2O [cytoplasm] => ADP [cytoplasm] + Co2+ [periplasm] + H+ [cytoplasm] + Phosphate [cytoplasm]
   Genes: zntA

96. cobalt transport in via permease (no H+) (COBALT2tpp)
   Co2+ [periplasm] => Co2+ [cytoplasm]
   Genes: zupT or corA

97. cobalt (Co+2) transport out via proton antiport (periplasm) (COBALT2t3pp)
   Co2+ [cytoplasm] + H+ [periplasm] => Co2+ [periplasm] + H+ [cytoplasm]
   Genes: zitB or fieF

98. Potassium ABC transporter (periplasm) (Kabcpp), EC 3.6.3.10, 3.6.3.12
   ATP [cytoplasm] + H2O [cytoplasm] + potassium [periplasm] => ADP [cytoplasm] + H+ [cytoplasm] + potassium [cytoplasm] + Phosphate [cytoplasm]
   Genes: (kdpA and kdpB and kdpC) or (kdpA and kdpB and kdpC and kdpF)

99. potassium transport out via proton antiport (periplasm) (Kt3pp)
   H+ [periplasm] + potassium [cytoplasm] => H+ [cytoplasm] + potassium [periplasm]
   Genes: chaA or mdfA or kefB or kefC

100. potassium transport in via proton symport (periplasm) (Kt2pp)
   H+ [periplasm] + potassium [periplasm] => H+ [cytoplasm] + potassium [cytoplasm]
   Genes: (sapD and trkA and trkH) or kch or (sapD and trkA and trkG) or kup

101. manganese (Mn+2) transport out via proton antiport (periplasm) (MN2t3pp)
   H+ [periplasm] + Mn2+ [cytoplasm] => H+ [cytoplasm] + Mn2+ [periplasm]
   Genes: fieF or zitB

102. manganese transport in via permease (no H+) (MN2tpp)
   Mn2+ [periplasm] => Mn2+ [cytoplasm]
   Genes: zupT

103. Nickle (Ni+2) ABC transporter (periplasm) (NI2abcpp), EC 3.6.3.24
   ATP [cytoplasm] + H2O [cytoplasm] + nickel [cytoplasm] => ADP [cytoplasm] + H+ [cytoplasm] + nickel [periplasm] + Phosphate [cytoplasm]
   Genes: zntA

104. nickel (+2) transport in via permease (no H+) (NI2tpp)
   nickel [periplasm] => nickel [cytoplasm]
   Genes: corA

105. nickle (Ni+2) transport out via proton antiport (periplasm) (NI2t3pp)
   H+ [periplasm] + nickel [cytoplasm] => H+ [cytoplasm] + nickel [periplasm]
   Genes: fieF or zitB

106. nickel transport via ABC system (uptake, periplasm) (NI2uabcpp), EC 3.6.3.24
   ATP [cytoplasm] + H2O [cytoplasm] + nickel [periplasm] => ADP [cytoplasm] + H+ [cytoplasm] + nickel [cytoplasm] + Phosphate [cytoplasm]
   Genes: (nikA and nikB and nikC and nikD and nikE) or mgtA

107. nitrite transport in via proton symport, reversible (periplasm) (NO2t2rpp)
   H+ [periplasm] + Nitrite [periplasm] <=> H+ [cytoplasm] + Nitrite [cytoplasm]
   Genes: nirC or narK

108. nitrate transport in via nitrite antiport (periplasm) (NO3t7pp)
   Nitrite [cytoplasm] + Nitrate [periplasm] => Nitrite [periplasm] + Nitrate [cytoplasm]
   Genes: narK or narU

109. Zinc (Zn+2) ABC transporter, efflux (periplasm) (ZN2abcpp), EC 3.6.3.5
   ATP [cytoplasm] + H2O [cytoplasm] + Zinc [cytoplasm] => ADP [cytoplasm] + H+ [cytoplasm] + Phosphate [cytoplasm] + Zinc [periplasm]
   Genes: zntA

110. zinc transport in via permease (no H+) (ZN2tpp)
   Zinc [periplasm] => Zinc [cytoplasm]
   Genes: zupT

111. zinc (Zn+2) transport out via proton antiport (periplasm) (ZN2t3pp)
   H+ [periplasm] + Zinc [cytoplasm] => H+ [cytoplasm] + Zinc [periplasm]
   Genes: fieF or zitB

112. zinc (Zn+2) transport via ABC system (periplasm) (ZNabcpp), EC 3.6.3.5
   ATP [cytoplasm] + H2O [cytoplasm] + Zinc [periplasm] => ADP [cytoplasm] + H+ [cytoplasm] + Phosphate [cytoplasm] + Zinc [cytoplasm]
   Genes: znuA and znuB and znuC